One subsystem of EMBL GEMs Loktanella vestfoldensis SMR4r, a genome-scale metabolic model of Loktanella vestfoldensis SMR4r: 4 reactions and 7 genes.
The model file names no subsystems; reactions are grouped by the subsystem or pathway that their identifiers have in BiGG, VMH, KEGG or MetaCyc, so a group may be only a fragment of its pathway.

1. Glycerol-3-phosphate dehydrogenase (FAD), EC 1.1.99.5
   Flavin adenine dinucleotide oxidized + Glycerol 3-phosphate -> Dihydroxyacetone phosphate + Flavin adenine dinucleotide reduced  (cytosol)
   Genes: WP_087206376.1

2. Inositol 2-dehydrogenase, EC 1.1.1.18
   Myo-Inositol + Nicotinamide adenine dinucleotide -> H+ + Nicotinamide adenine dinucleotide - reduced + 2-Inosose  (cytosol)
   Genes: WP_087206252.1 or WP_087209038.1 or WP_087213017.1

3. 3-oxoacid CoA-transferase (Succinyl-CoA: acetoacetate), EC 2.8.3.5
   Acetoacetate + Succinyl-CoA -> Acetoacetyl-CoA + Succinate  (cytosol)
   Genes: WP_087206306.1 or (WP_087206306.1 and WP_087206307.1)

4. Pyruvate,phosphate dikinase., EC 2.7.9.1
   ATP + Phosphate + Pyruvate -> AMP + H+ + Phosphoenolpyruvate + Diphosphate  (cytosol)
   Genes: WP_087206592.1

Genes: WP_087206376.1, WP_087206252.1, WP_087209038.1, WP_087213017.1, WP_087206306.1, WP_087206307.1, WP_087206592.1

Subsystem: Central Metabolism